One carbon pool by folate in an organism or community that the file does not name
Subsystem of bin55.fa_assembly.RAST.mdl (vicru93/Community-scale-metabolic-modelling-in-AD), a genome-scale metabolic model of an organism or community that the file does not name. It holds 10 reactions and 19 genes.
The model file names no subsystems; reactions are grouped by the subsystem or pathway that their identifiers have in BiGG, VMH, KEGG or MetaCyc, so a group may be only a fragment of its pathway.

1. 5-methyltetrahydrofolate:NADP+ oxidoreductase (rxn00910_c0), EC 1.5.1.20
   NADP + 5-Methyltetrahydrofolate <-> NADPH + H+ + 5-10-Methylenetetrahydrofolate  (cytosol)
   Genes: bin55.fa_assembly.RAST.CDS.436 and bin55.fa_assembly.RAST.CDS.1484_mRNA and bin55.fa_assembly.RAST.CDS.436_mRNA and bin55.fa_assembly.RAST.CDS.1484
   Rhea 19820; KEGG R01224; MetaNetX MNXR101752, MNXR141868

2. 5,10-methylenetetrahydrofolate:NADP+ oxidoreductase (rxn00907_c0), EC 1.5.1.5
   NADP + 5-10-Methylenetetrahydrofolate <-> NADPH + 5-10-Methenyltetrahydrofolate  (cytosol)
   Genes: bin55.fa_assembly.RAST.CDS.635
   Rhea 22815; KEGG R01220; MetaNetX MNXR141865, MNXR101749

3. 5,10-Methenyltetrahydrofolate 5-hydrolase(decyclizing) (rxn01211_c0), EC 3.5.4.9
   H2O + 5-10-Methenyltetrahydrofolate <-> H+ + 10-Formyltetrahydrofolate  (cytosol)
   Genes: bin55.fa_assembly.RAST.CDS.635
   Rhea 23703; KEGG R01655; MetaNetX MNXR101748

4. rxn03005 (rxn03005_c0), EC 2.1.2.2
   2 H+ + Tetrahydrofolate + N-Formyl-GAR <-> H2O + 5-10-Methenyltetrahydrofolate + GAR  (cytosol)
   Genes: bin55.fa_assembly.RAST.CDS.1235_mRNA and bin55.fa_assembly.RAST.CDS.1235
   Rhea 31134; KEGG R04326; MetaNetX MNXR139269

5. S-Aminomethyldihydrolipoylprotein:(6S)-tetrahydrofolate aminomethyltransferase (ammonia-forming) (rxn01652_c0), EC 2.1.2.10
   H2O + 5-10-Methenyltetrahydrofolate <-> H+ + 5-Formyltetrahydrofolate  (cytosol)
   Genes: bin55.fa_assembly.RAST.CDS.1069_mRNA and bin55.fa_assembly.RAST.CDS.1069 and bin55.fa_assembly.RAST.CDS.1910 and bin55.fa_assembly.RAST.CDS.1910_mRNA
   KEGG R02300; MetaNetX MNXR99614

6. 5-Formyltetrahydrofolate cyclo-ligase (ADP-forming) (rxn01653_c0), EC 6.3.3.2
   ATP + 5-Formyltetrahydrofolate -> ADP + Phosphate + 5-10-Methenyltetrahydrofolate  (cytosol)
   Genes: bin55.fa_assembly.RAST.CDS.1666_mRNA and bin55.fa_assembly.RAST.CDS.1666
   Rhea 10491; KEGG R02301; MetaNetX MNXR99668

7. 5-methyltetrahydrofolate:NAD+ oxidoreductase (rxn04954_c0), EC 1.5.1.20
   NAD + 5-Methyltetrahydrofolate <-> NADH + H+ + 5-10-Methylenetetrahydrofolate  (cytosol)
   Genes: bin55.fa_assembly.RAST.CDS.436 and bin55.fa_assembly.RAST.CDS.1484_mRNA and bin55.fa_assembly.RAST.CDS.436_mRNA and bin55.fa_assembly.RAST.CDS.1484
   Rhea 19824; KEGG R07168; MetaNetX MNXR101751, MNXR142121

8. Formate:tetrahydrofolate ligase (ADP-forming) (rxn00690_c0), EC 6.3.4.3
   ATP + Formate + Tetrahydrofolate -> ADP + Phosphate + 10-Formyltetrahydrofolate  (cytosol)
   Genes: bin55.fa_assembly.RAST.CDS.1118_mRNA and bin55.fa_assembly.RAST.CDS.33 and bin55.fa_assembly.RAST.CDS.33_mRNA and bin55.fa_assembly.RAST.CDS.1118
   KEGG R00943; MetaNetX MNXR139016

9. 5,6,7,8-Tetrahydrofolate:NADP+ oxidoreductase (rxn00686_c0), EC 1.5.1.3
   NADP + Tetrahydrofolate <-> NADPH + H+ + Dihydrofolate  (cytosol)
   Genes: bin55.fa_assembly.RAST.CDS.691 and bin55.fa_assembly.RAST.CDS.691_mRNA
   Rhea 15012, 15011; KEGG R00939; MetaNetX MNXR139012

10. Dihydrofolate:NADP+ oxidoreductase (rxn01602_c0), EC 1.5.1.3
   NADP + Dihydrofolate <-> NADPH + H+ + Folate  (cytosol)
   Genes: bin55.fa_assembly.RAST.CDS.691 and bin55.fa_assembly.RAST.CDS.691_mRNA
   Rhea 31106; KEGG R02236; MetaNetX MNXR97400